Glutamate metabolism in Escherichia coli Envira 8 11
Subsystem of AGORA2 Escherichia coli Envira 8 11, a genome-scale metabolic model of Escherichia coli Envira 8 11, version 2.01. It holds 13 reactions and 24 genes.

1. D-Glutamate hydro-lyase (cyclizing)
   D-Glutamate <-> 5-Oxo-D-proline + Water  (cytosol)
   Genes: ECENVIRA811_RS17070

2. glutamate racemase, EC 5.1.1.3
   D-Glutamate <-> L-glutamate  (cytosol)
   Genes: 1115997.3.5143.peg

3. 4-aminobutyrate transaminase, EC 2.6.1.19
   4-Aminobutanoate + 2-Oxoglutarate <-> L-glutamate + Succinic semialdehyde  (cytosol)
   Genes: ECENVIRA811_RS17235 or ECENVIRA811_RS10015

4. L-Alanine Transaminase, EC 2.6.1.2
   2-Oxoglutarate + L-alanine <-> L-glutamate + Pyruvate  (cytosol)
   Genes: 1115997.3.3103.peg

5. ATP:L-glutamate 1-phosphotransferase
   ATP + L-glutamate + proton <-> ADP + L-Glutamyl 1-phosphate  (cytosol)
   Genes: WP_000111269.1 or ECENVIRA811_RS19185

6. Glutamine Synthetase, EC 6.3.1.2
   ATP + L-glutamate + Ammonium -> ADP + L-glutamine + proton + hydrogenphosphate  (cytosol)
   Genes: 1115997.3.5032_18.peg

7. glutaminase, EC 1.4.1.13, 1.4.7.1, 3.5.1.2, 3.5.1.38, 4.3.3.6, 6.3.4.2, 6.3.5.2, 6.3.5.4, 6.3.5.5
   L-glutamine + Water -> L-glutamate + Ammonium  (cytosol)
   Genes: 1115997.3.1021.peg or 1115997.3.2243.peg

8. Glutamate Decarboxylase, EC 4.1.1.15
   L-glutamate + proton -> 4-Aminobutanoate + Carbon dioxide  (cytosol)
   Genes: (WP_001757754.1 or ECENVIRA811_RS10870 or ECENVIRA811_RS22920) or (WP_000978647.1 or WP_001295380.1)

9. glutamate dehydrogenase (NADP), EC 1.4.1.4
   L-glutamate + Water + Nicotinamide adenine dinucleotide phosphate <-> 2-Oxoglutarate + proton + Nicotinamide adenine dinucleotide phosphate - reduced + Ammonium  (cytosol)
   Genes: 1115997.3.2551_8.peg

10. L-Glutamate:NADP+ oxidoreductase (transaminating), EC 1.4.1.13
   2 L-glutamate + Nicotinamide adenine dinucleotide phosphate <-> 2-Oxoglutarate + L-glutamine + proton + Nicotinamide adenine dinucleotide phosphate - reduced  (cytosol)
   Genes: (ECENVIRA811_RS21420 or ECENVIRA811_RS17130) and ECENVIRA811_RS21415

11. glutamate synthase (NADH2), EC 1.4.1.13
   2-Oxoglutarate + L-glutamine + proton + Nicotinamide adenine dinucleotide - reduced -> 2 L-glutamate + Nicotinamide adenine dinucleotide  (cytosol)
   Genes: 1115997.3.3310_2.peg or 1115997.3.3838_2.peg or 1115997.3.4339_1.peg or 1115997.3.4340_2.peg

12. 1-pyrroline-5-carboxylate dehydrogenase, EC 1.5.1.12
   1-Pyrroline-5-carboxylate + 2 Water + Nicotinamide adenine dinucleotide -> L-glutamate + proton + Nicotinamide adenine dinucleotide - reduced  (cytosol)
   Genes: ECENVIRA811_RS07990

13. 1-pyrroline-5-carboxylate dehydrogenase, EC 1.5.1.12
   L-Glutamate 5-semialdehyde + Water + Nicotinamide adenine dinucleotide -> L-glutamate + 2 proton + Nicotinamide adenine dinucleotide - reduced  (cytosol)
   Genes: ECENVIRA811_RS07990